One subsystem of AGORA2 Bacillus cereus VD118, a genome-scale metabolic model of Bacillus cereus VD118, version 2.01: 4 reactions and 6 genes.

1. D-glycero-D-manno-heptose 1,7-bisphosphate phosphatase, EC 3.1.3.82, 3.1.3.83
   D-Glycero-D-manno-heptose 1,7-bisphosphate + Water -> D-Glycero-D-manno-heptose 1-phosphate + hydrogenphosphate  (cytosol)
   Genes: IIQ_RS11595

2. heptosyltransferase IV (LPS core synthesis), EC 2.4.1.56
   ADP-L-glycero-D-manno-heptose + glucosyl-glucosyl-galactosyl-glucosyl-inner core oligosaccharide lipid A -> ADP + core oligosaccharide lipid A + proton  (cytosol)
   Genes: IIQ_RS05645 or IIQ_RS05665

3. 3-deoxy-manno-octulosonate cytidylyltransferase, EC 2.7.7.38
   CTP + 3-Deoxy-D-manno-2-octulosonate -> CMP-3-deoxy-D-manno-octulosonate + Diphosphate  (cytosol)
   Genes: IIQ_RS20185 or WP_002160739.1

4. dTDP-4-dehydrorhamnose reductase, reversible, EC 1.1.1.133
   dTDP-4-dehydro-6-deoxy-L-mannose(2-) + proton + Nicotinamide adenine dinucleotide phosphate - reduced <-> dTDP-L-rhamnose + Nicotinamide adenine dinucleotide phosphate  (cytosol)
   Genes: IIQ_RS07095 or IIQ_RS07095

Subsystem: Lipopolysaccharide biosynthesis